Cardiolipin Biosynthesis CL(a-13:0/i-24:0/18:2(9Z,11Z)/a-15:0)[rac] (SMP0491991)

Organism: Homo sapiens
Category: Metabolite Pathway / Metabolic

Reactions among these elements:
1. Dihydroxyacetone phosphate + NADH => Glycerol 3-phosphate + NAD; enzyme: Glycerol-3-phosphate dehydrogenase [NAD(+)], cytoplasmic (GPD1)
2. Anteisotridecanoyl-CoA + Glycerol 3-phosphate => Coenzyme A + LysoPA(a-13:0/0:0); enzyme: Glycerol-3-phosphate acyltransferase (GPAM)
3. LysoPA(a-13:0/0:0) + Isotetracosanoyl-CoA => PA(a-13:0/i-24:0) + Coenzyme A; enzyme: 1-Acyl-sn-glycerol-3-phosphate acyltransferase epsilon (AGPAT5)
4. Cytidine triphosphate + PA(a-13:0/i-24:0) => Pyrophosphate + CDP-DG(a-13:0/i-24:0); enzyme: Phosphatidate cytidylyltransferase 2 (CDS2)
5. CDP-DG(a-13:0/i-24:0) + Glycerol 3-phosphate => PGP(a-13:0/i-24:0) + Cytidine monophosphate; enzyme: CDP-diacylglycerol--glycerol-3-phosphate 3-phosphatidyltransferase, mitochondrial (PGS1)

Proteins:
Glycerol-3-phosphate dehydrogenase [NAD(+)], cytoplasmic (GPD1, P21695); 1-Acyl-sn-glycerol-3-phosphate acyltransferase epsilon (AGPAT5, Q9NUQ2); Phosphatidate cytidylyltransferase 2 (CDS2, O95674); CDP-diacylglycerol--glycerol-3-phosphate 3-phosphatidyltransferase, mitochondrial (PGS1, Q32NB8); Phosphatidylglycerophosphatase and protein-tyrosine phosphatase 1 (PTPMT1, Q8WUK0); Cardiolipin synthase (CRLS1, Q9UJA2); Glycerol-3-phosphate acyltransferase

Genes in the diagram:
GPAM

Metabolites:
Anteisotridecanoyl-CoA; CDP-DG(18:2(9Z,11Z)/a-15:0); CDP-DG(a-13:0/i-24:0); Coenzyme A; Cytidine monophosphate; Cytidine triphosphate; Dihydroxyacetone phosphate; Glycerol 3-phosphate; Hydrogen Ion; Isotetracosanoyl-CoA; LysoPA(a-13:0/0:0); NAD; NADH; PA(a-13:0/i-24:0); PG(16:0/16:0); PGP(a-13:0/i-24:0); Phosphate; Pyrophosphate; Water

Description:
Cardiolipin (CL) is an important component of the inner mitochondrial membrane where it constitutes about 20% of the total lipid composition. It is essential for the optimal function of numerous enzymes that are involved in mitochondrial energy metabolism (Wikipedia). Cardiolipin biosynthesis occurs mainly in the mitochondria, but there also exists an alternative synthesis route for CDP-diacylglycerol that takes place in the endoplasmic reticulum. This second route may supplement this pathway. All membrane-localized enzymes are coloured dark green in the image. First, dihydroxyacetone phosphate (or glycerone phosphate) from glycolysis is used by the cytosolic enzyme glycerol-3-phosphate dehydrogenase [NAD(+)] to synthesize sn-glycerol 3-phosphate. Second, the mitochondrial outer membrane enzyme glycerol-3-phosphate acyltransferase esterifies an acyl-group to the sn-1 position of sn-glycerol 3-phosphate to form 1-acyl-sn-glycerol 3-phosphate (lysophosphatidic acid or LPA). Third, the enzyme 1-acyl-sn-glycerol-3-phosphate acyltransferase converts LPA into phosphatidic acid (PA or 1,2-diacyl-sn-glycerol 3-phosphate) by esterifying an acyl-group to the sn-2 position of the glycerol backbone. PA is then transferred to the inner mitochondrial membrane to continue cardiolipin synthesis. Fourth, magnesium-dependent phosphatidate cytidylyltransferase catalyzes the conversion of PA into CDP-diacylglycerol. Fifth, CDP-diacylglycerol--glycerol-3-phosphate 3-phosphatidyltransferase synthesizes phosphatidylglycerophosphate (PGP). Sixth, phosphatidylglycerophosphatase and protein-tyrosine phosphatase dephosphorylates PGP to form phosphatidylglycerol (PG). Last, cardiolipin synthase catalyzes the synthesis of cardiolipin by transferring a phosphatidyl group from a second CDP-diacylglycerol to PG. It requires a divalent metal cation cofactor.

References:
PMID 16678169, PMID 21173190, PMID 22409430, PMID 16460752, PMID 18238778, PMID 24549054, PMID 7772607, PMID 14702039, PMID 17974005